One subsystem of Path2Models BMID000000142452, a genome-scale metabolic model of Paenibacillus mucilaginosus K02: 25 reactions and 32 genes.
The model assigns no subsystems; reactions are grouped by the KEGG pathway of their KEGG reaction, so a group may be only a fragment of its pathway. Arrows are two-way because the pipeline did not curate directions.

1. 10-Formyltetrahydrofolate:L-methionyl-tRNA N-formyltransferase, EC 2.1.2.9
   (6S)-5,6,7,8-tetrahydrofolate + N-formylmethionyl-tRNA(fMet) <-> 10-formyltetrahydrofolate(2-) + Met-tRNA(Met)  (intracellular)
   Genes: B2K_27130

2. L-Methionine:tRNAMet ligase (AMP-forming), EC 6.1.1.10
   H(+) + diphosphate(3-) + AMP + Met-tRNA(Met) <-> ATP + L-methionine zwitterion + tRNA(Met)  (intracellular)
   Genes: B2K_14610

3. L-Cysteine:tRNA(Cys) ligase (AMP-forming), EC 6.1.1.16
   H(+) + ATP + L-cysteine zwitterion + tRNA(Cys) <-> diphosphate(3-) + AMP + L-cysteinyl-tRNA(Cys)  (intracellular)
   Genes: B2K_35770

4. L-glutamate:tRNA(Glu) ligase (AMP-forming), EC 6.1.1.17, 6.1.1.24
   ATP + L-glutamate + tRNA(Glu) <-> diphosphate(3-) + AMP + L-glutamyl-tRNA(Glu)  (intracellular)
   Genes: B2K_35350 or B2K_37175 or B2K_35780

5. Glu-tRNA(Gln):L-glutamine amido-ligase(ADP-forming), EC 6.3.5.7
   H2O + ATP + L-glutamine zwitterion + L-glutamyl-tRNA(Glu) <-> 2 H(+) + ADP + L-glutamate + Gln-tRNA(Gln) + phosphate  (intracellular)
   Genes: B2K_04620 or B2K_04625 or B2K_04630

6. L-Glutamine:tRNA(Gln) ligase (AMP-forming), EC 6.1.1.18
   H(+) + diphosphate(3-) + AMP + Gln-tRNA(Gln) <-> ATP + L-glutamine zwitterion + tRNA(Gln)  (intracellular)
   Genes: B2K_36765

7. Asp-tRNA(Asn):L-glutamine amido-ligase (ADP-forming), EC 6.3.5.6
   H2O + ATP + L-glutamine zwitterion + L-aspartyl-tRNA(Asn) <-> 2 H(+) + ADP + L-glutamate + Asn-tRNA(Asn) + phosphate  (intracellular)
   Genes: B2K_04620 or B2K_04625 or B2K_04630

8. L-Asparagine:tRNA(Asn) ligase (AMP-forming), EC 6.1.1.22
   H(+) + diphosphate(3-) + AMP + Asn-tRNA(Asn) <-> L-asparagine zwitterion + ATP + tRNA(Asn)  (intracellular)
   Genes: B2K_27810

9. L-Glutamate:tRNA(Gln) ligase (AMP-forming), EC 6.1.1.24
   H(+) + ATP + tRNA(Gln) + L-glutamate <-> diphosphate(3-) + AMP + L-glutamyl-tRNA(Glu)  (intracellular)
   Genes: B2K_35780

10. L-Isoleucine:tRNA(Ile) ligase (AMP-forming), EC 6.1.1.5
   H(+) + diphosphate(3-) + AMP + L-isoleucyl-tRNA(Ile) <-> L-isoleucine zwitterion + ATP + tRNA(Ile)  (intracellular)
   Genes: B2K_27975 or B2K_31515

11. L-Histidine:tRNA(His) ligase (AMP-forming), EC 6.1.1.21
   H(+) + diphosphate(3-) + AMP + L-histidyl-tRNA(His) <-> L-histidine zwitterion + ATP + tRNA(His)  (intracellular)
   Genes: B2K_30515

12. L-Phenylalanine:tRNA(Ala) ligase (AMP-forming), EC 6.1.1.20
   H(+) + diphosphate(3-) + AMP + L-phenylalanyl-tRNA(Phe) <-> ATP + tRNA(Phe) + L-phenylalanine  (intracellular)
   Genes: B2K_32525 or B2K_32530

13. L-Arginine:tRNA(Arg) ligase (AMP-forming), EC 6.1.1.19
   2 H(+) + diphosphate(3-) + AMP + Arg-tRNA(Arg) <-> ATP + L-argininium(1+) + tRNA(Arg)  (intracellular)
   Genes: B2K_10045 or B2K_27265

14. glycine:tRNA(Gly) ligase (AMP-forming), EC 6.1.1.14
   H(+) + diphosphate(3-) + AMP + glycyl-tRNA(Gly) <-> glycine + ATP + tRNA(Gly)  (intracellular)
   Genes: B2K_27355

15. L-Aspartate:tRNA(Asp) ligase (AMP-forming), EC 6.1.1.12, 6.1.1.23
   ATP + L-aspartate(1-) + tRNA(Asp) <-> diphosphate(3-) + AMP + L-aspartyl-tRNA(Asn)  (intracellular)
   Genes: B2K_30510

16. L-Serine:tRNA(Ser) ligase (AMP-forming), EC 6.1.1.11
   H(+) + diphosphate(3-) + AMP + L-seryl-tRNA(Ser) <-> ATP + L-serine + tRNA(Ser)  (intracellular)
   Genes: B2K_00070 or B2K_02160

17. L-serine:tRNASec ligase (AMP-forming), EC 6.1.1.11
   H(+) + ATP + L-serine + tRNA(Sec) <-> diphosphate(3-) + AMP + L-seryl-tRNA(Sec)  (intracellular)
   Genes: B2K_00070 or B2K_02160

18. L-Valine:tRNAVal ligase (AMP-forming), EC 6.1.1.9
   H(+) + diphosphate(3-) + AMP + L-valyl-tRNA(Val) <-> L-valine zwitterion + ATP + tRNA(Val)  (intracellular)
   Genes: B2K_30825

19. L-Alanine:tRNA(Ala) ligase (AMP-forming), EC 6.1.1.7
   H(+) + diphosphate(3-) + AMP + Ala-tRNA(Ala) <-> ATP + L-alanine zwitterion + tRNA(Ala)  (intracellular)
   Genes: B2K_30420

20. L-Lysine:tRNALys ligase (AMP-forming), EC 6.1.1.6
   H(+) + ATP + L-lysinium(1+) + MNXM95609 <-> diphosphate(3-) + AMP + L-lysyl-tRNA(Lys)  (intracellular)
   Genes: B2K_35835

21. L-Leucine:tRNA(Leu) ligase (AMP-forming), EC 6.1.1.4
   H(+) + diphosphate(3-) + AMP + Leu-tRNA(Leu) <-> L-leucine zwitterion + ATP + tRNA(Leu)  (intracellular)
   Genes: B2K_28610

22. L-Threonine:tRNA(Thr) ligase (AMP-forming), EC 6.1.1.3
   H(+) + diphosphate(3-) + AMP + L-threonyl-tRNA(Thr) <-> L-threonine zwitterion + ATP + tRNA(Thr)  (intracellular)
   Genes: B2K_32260 or B2K_34000

23. L-Tryptophan -tRNA(Trp) ligase (AMP-forming), EC 6.1.1.2
   H(+) + diphosphate(3-) + AMP + L-tryptophyl-tRNA(Trp) <-> ATP + tRNA(Trp) + L-tryptophan zwitterion  (intracellular)
   Genes: B2K_05300

24. L-Tyrosine:tRNA(Tyr) ligase (AMP-forming), EC 6.1.1.1
   H(+) + diphosphate(3-) + AMP + L-tyrosyl-tRNA(Tyr) <-> ATP + L-tyrosine zwitterion + tRNA(Tyr)  (intracellular)
   Genes: B2K_27330

25. L-proline:tRNA(Pro) ligase (AMP-forming), EC 6.1.1.15
   H(+) + diphosphate(3-) + AMP + L-prolyl-tRNA(Pro) <-> L-proline + ATP + tRNA(Pro)  (intracellular)
   Genes: B2K_26500 or B2K_36730

Genes: B2K_27130, B2K_35350, B2K_37175, B2K_35780, B2K_27975, B2K_31515, B2K_27810, B2K_30515, B2K_32525, B2K_32530, B2K_10045, B2K_27265, B2K_36765, B2K_35770, B2K_27355, B2K_30510, B2K_00070, B2K_02160, B2K_14610, B2K_30825, B2K_30420, B2K_35835, B2K_28610, B2K_32260, B2K_34000, B2K_05300, B2K_27330, B2K_26500, B2K_36730, B2K_04620, B2K_04625, B2K_04630

Subsystem: Aminoacyl-tRNA biosynthesis